VYCS01-draft (chinnyy/Gapseq_sponge_MAGs): D-galactose degradation I (Leloir pathway)
Organism: an organism or community that the file does not name
6 reactions and 2 genes.

- UDP-glucose + D-Galactose 1-phosphate <-> Glucose-1-phosphate + UDP-galactose in the cytosol. UDPglucose:alpha-D-galactose-1-phosphate uridylyltransferase (EC 2.7.7.12), encoded by contig_1_906814_906326.
- Glucose-1-phosphate <-> D-glucose-6-phosphate in the cytosol. alpha-D-Glucose 1-phosphate 1,6-phosphomutase (EC 5.4.2.2, 2.7.5.1), encoded by contig_1_394421_393117.
- Glucose-1-phosphate <-> beta-D-Glucose 6-phosphate in the cytosol. alpha-D-glucose 1,6-phosphomutase (EC 5.4.2.2, 2.7.5.1), encoded by contig_1_394421_393117.
- Ribose 1-phosphate <-> ribose-5-phosphate in the cytosol. D-Ribose 1,5-phosphomutase (EC 5.4.2.2, 2.7.5.1), encoded by contig_1_394421_393117.
- alpha-D-Hexose 1-phosphate <-> alpha-D-Hexose 6-phosphate in the cytosol. alpha-D-Hexose 1-phosphate 1,6-phosphomutase (EC 5.4.2.2, 2.7.5.1), encoded by contig_1_394421_393117.
- Ribose 1-phosphate <-> alpha-D-Ribose 5-phosphate in the cytosol. D-Ribose 1,5-phosphomutase (EC 5.4.2.2, 2.7.5.1), encoded by contig_1_394421_393117.

Genes: contig_1_906814_906326, contig_1_394421_393117